Pentose phosphate pathway - Pseudomonas sp. DY-1
KEGG pathway psdy00030
Organism: Pseudomonas sp. DY-1 (Prokaryotes > Bacteria > other Gammaproteobacteria > Pseudomonas)
Projected from a reference pathway through KEGG orthologs, so not all of it need apply to this organism.
Only part of this genome's gene assignments is listed here.
Class: Metabolism > Carbohydrate metabolism

Reactions:
D-Ribulose 5-phosphate <=> D-Ribose 5-phosphate. D-Ribose 5-phosphate <=> D-Ribulose 5-phosphate (R01056, EC 5.3.1.6). Catalysed by ribose 5-phosphate isomerase A: rpiA (D6Z43_18570).
2-Dehydro-3-deoxy-6-phospho-D-gluconate <=> D-Glyceraldehyde 3-phosphate + Pyruvate (R05605, EC 4.1.2.14). Catalysed by 2-dehydro-3-deoxyphosphogluconate aldolase / (4S)-4-hydroxy-2-oxoglutarate aldolase: D6Z43_09995.

Modules complete in this genome:
Pentose phosphate pathway, non-oxidative phase, fructose-6P => ribose-5P (M00007)
